One subsystem of blankName (saracardoso/Metabolic_Models), a genome-scale metabolic model of Homo sapiens: 38 reactions and 31 genes.

- H2O + 2 NAD+ + UDP-glucose → 3 H+ + 2 NADH + UDP-glucuronate in the cytosol. MAR04122 (EC 1.1.1.22), encoded by UGDH. PMID 9737970, 9850599.
- H2O + trehalose → 2 glucose in the extracellular. MAR04837 (EC 3.2.1.28), encoded by TREH or PGGHG. PMID 5125320, 8222277, 8773341, 9427547. Closed in the default model.
- UDP-glucose → H+ + UDP + glycogen in the cytosol. MAR09727 (EC 2.4.1.11), encoded by GYS1 or GYS2 or PPP1R3C or PPP1R3B. Closed in the default model.
- H2O + maltodecaose → fructose + maltononaose in the cytosol. MAR08568 (EC 3.2.1.1), encoded by LYZL1 or AMY1B or AMY1C or AMY1A or AMY2B or AMY2A. Closed in the default model.
- 2 H2O + maltononaose → 2 fructose + maltoheptaose in the cytosol. MAR08570 (EC 3.2.1.1), encoded by LYZL1 or AMY1B or AMY1C or AMY1A or AMY2B or AMY2A. Closed in the default model.
- H2O + maltoheptaose → fructose + maltohexaose in the cytosol. MAR08572 (EC 3.2.1.1), encoded by LYZL1 or AMY1B or AMY1C or AMY1A or AMY2B or AMY2A. Closed in the default model.
- H2O + maltohexaose → fructose + maltopentaose in the cytosol. MAR08574 (EC 3.2.1.1), encoded by LYZL1 or AMY1B or AMY1C or AMY1A or AMY2B or AMY2A. Closed in the default model.
- H2O + maltopentaose → fructose + maltotetraose in the cytosol. MAR08576 (EC 3.2.1.1), encoded by LYZL1 or AMY1B or AMY1C or AMY1A or AMY2B or AMY2A. Closed in the default model.
- H2O + maltotetraose → fructose + maltotriose in the cytosol. MAR08578 (EC 3.2.1.1), encoded by LYZL1 or AMY1B or AMY1C or AMY1A or AMY2B or AMY2A.
- H2O + maltotriose → glucose + maltose in the cytosol. MAR08591 (EC 3.2.1.20), encoded by GANC or MGAM. Closed in the default model.
- H2O + maltose → 2 fructose in the cytosol. MAR08582 (EC 3.2.1.1), encoded by LYZL1 or AMY1B or AMY1C or AMY1A or AMY2B or AMY2A. Closed in the default model.
- H2O + maltose → 2 glucose in the cytosol. MAR08587 (EC 3.2.1.20), encoded by GANC or MGAM. Closed in the default model.
- H2O + maltotriose → fructose + maltose in the cytosol. MAR08580 (EC 3.2.1.1), encoded by LYZL1 or AMY1B or AMY1C or AMY1A or AMY2B or AMY2A. Closed in the default model.
- H2O + maltodecaose → glucose + maltononaose in the extracellular. MAR08569 (EC 3.2.1.1), encoded by LYZL1 or AMY1B or AMY1C or AMY1A or AMY2B or AMY2A. Closed in the default model.
- 2 H2O + maltononaose → 2 glucose + maltoheptaose in the extracellular. MAR08571 (EC 3.2.1.1), encoded by LYZL1 or AMY1B or AMY1C or AMY1A or AMY2B or AMY2A. Closed in the default model.
- H2O + maltoheptaose → glucose + maltohexaose in the extracellular. MAR08573 (EC 3.2.1.1), encoded by LYZL1 or AMY1B or AMY1C or AMY1A or AMY2B or AMY2A. Closed in the default model.
- H2O + maltohexaose → glucose + maltopentaose in the extracellular. MAR08575 (EC 3.2.1.1), encoded by LYZL1 or AMY1B or AMY1C or AMY1A or AMY2B or AMY2A. Closed in the default model.
- H2O + maltopentaose → glucose + maltotetraose in the extracellular. MAR08577 (EC 3.2.1.1), encoded by LYZL1 or AMY1B or AMY1C or AMY1A or AMY2B or AMY2A. Closed in the default model.
- H2O + maltotetraose → glucose + maltotriose in the extracellular. MAR08579 (EC 3.2.1.1), encoded by LYZL1 or AMY1B or AMY1C or AMY1A or AMY2B or AMY2A. Closed in the default model.
- H2O + maltotriose → glucose + maltose in the extracellular. MAR08581 (EC 3.2.1.1), encoded by LYZL1 or AMY1B or AMY1C or AMY1A or AMY2B or AMY2A. Closed in the default model.
- H2O + maltose → 2 glucose in the extracellular. MAR03989 (EC 3.2.1.20), encoded by CAPN3 or GAA or GANC or MGAM. PMID 1885588, 2141837, 3128290, 6362728, 7358666. Closed in the default model.
- H2O + maltotriose → glucose + maltose in the lysosome. MAR08592 (EC 3.2.1.20), encoded by GAA.
- H2O + maltose → 2 glucose in the lysosome. MAR08589 (EC 3.2.1.20), encoded by GAA.
- 8 H2O + starch structure 1 → 8 glucose + starch structure 2 in the extracellular. MAR08583 (EC 3.2.1.3), encoded by MGAM. Closed in the default model.
- H2O + starch structure 2 → glucose + maltose in the extracellular. MAR08584 (EC 3.2.1.10), encoded by SI. Closed in the default model.
- 8 H2O + glycogenin G4G7 → 8 glucose + Glycogen, Structure 4 (Glycogenin-1,6-{2[1,4-Glc], [1,4-Glc]}) in the extracellular. Alpha-Amylase, Extracellular (Glygn2 -> Glygn4) (EC 3.2.1.1), encoded by (SLC7A9 and SLC3A1) or SLC3A2 or AMY1B or AMY1C or AMY1A or AMY2B or AMY2A. Closed in the default model.
- H2O + Glycogen, Structure 4 (Glycogenin-1,6-{2[1,4-Glc], [1,4-Glc]}) → glucose + Glycogen, Structure 5 (Glycogenin-2[1,4-Glc]) in the extracellular. Oligo-1, 6-Glucosidase (Glygn4 -> Glygn5), Extracellular (EC 3.2.1.10), encoded by SI. Closed in the default model.
- H2O + trehalose → 2 glucose in the cytosol. Alpha, Alpha-Trehalase (EC 3.2.1.28), encoded by TREH or PGGHG. Closed in the default model.
- H2O + UDP-glucose → 2 H+ + UMP + glucose-1-phosphate in the extracellular. UDPglucose Pyrophosphohydrolase (EC 3.6.1.45), encoded by ENPP3 or ENPP1. PMID 11579996, 11946484, 12429023, 12846830, 1315502, 2822037, 2848456, 3001038, 4403504, 7532398, 7860751, 8001561.
- glycogenin + 8 UDP-glucose → glycogenin G8 + 8 H+ + 8 UDP in the cytosol. MAR05395 (EC 2.4.1.186), encoded by GYG2 or GYG1. PMID 12133002, 4475632, 5810070.
- glycogenin G8 + 3 UDP-glucose → glycogenin G11 + 3 H+ + 3 UDP in the cytosol. MAR05396 (EC 2.4.1.11), encoded by GYG2 or GYS1 or GYS2 or GYG1. PMID 12133002, 4475632, 5810070.
- glycogenin G11 → glycogenin G4G7 in the cytosol. MAR05397 (EC 2.4.1.18), encoded by GBE1. PMID 12133002, 4475632, 5810070.
- glycogenin G4G7 + 3 Pi → 3 glucose-1-phosphate + glycogenin G4G4 in the cytosol. MAR05398 (EC 2.4.1.1), encoded by PYGM or PYGL or PYGB. PMID 12133002, 4475632, 5810070.
- 1,3-bisphospho-D-glycerate + glucose-1-phosphate → 3-phospho-D-glycerate + glucose-1,6-bisphosphate in the cytosol. MAR08585 (EC 2.7.1.106), encoded by PGM2L1.
- glycogenin G4G4 → glycogenin G7G1 in the cytosol. MAR05399 (EC 2.4.1.25), encoded by AGL. PMID 12133002, 4475632, 5810070.
- glycogenin G7G1 + H2O → glucose + glycogenin G7 in the cytosol. MAR05400 (EC 3.2.1.33), encoded by AGL. PMID 12133002, 4475632, 5810070.
- glycogenin G7 + 7 Pi → 7 glucose-1-phosphate + glycogenin in the cytosol. MAR05401 (EC 2.4.1.1), encoded by PYGM or PYGL or PYGB. PMID 12133002, 4475632, 5810070.
- glycogenin G4G4 + H2O → glucose + glycogenin G7 in the cytosol. Glycogen Debranching Enzyme (EC 3.2.1.33), encoded by AGL. PMID 1374391.

Subsystem: Starch and sucrose metabolism